octanoyl-[acyl-carrier protein] biosynthesis (mitochondria, yeast) in an organism or community that the file does not name
Subsystem of filtered-Reactions.tbl (DriesClose/Validation-PaRMMoSaHN), a genome-scale metabolic model of an organism or community that the file does not name. It holds 36 reactions and 6 genes.

reaction | equation | compartment | EC | gene rule | PMID
rxn05329_c0: (3R)-3-Hydroxybutanoyl-[acyl-carrier-protein] hydro-lyase | (R)-3-Hydroxybutanoyl-[acyl-carrier protein] -> H2O + But-2-enoyl-[acyl-carrier protein] | cytosol | 4.2.1.59, 4.2.1.58, 4.2.1.60, 4.2.1.61 | KDHFCO_02870 or KDHFCO_09235 | -
rxn07981_c0: 3-hydroxyacyl-[acyl-carrier-protein] dehydratase (n-C4:0) | (R)-3-Hydroxyacyl-[acyl-carrier protein] <-> H2O + But-2-enoyl-[acyl-carrier protein] | cytosol | 4.2.1.59, 4.2.1.58, 4.2.1.60, 4.2.1.61 | KDHFCO_02870 or KDHFCO_09235 | -
rxn05330_c0: (3R)-3-Hydroxybutanoyl-[acyl-carrier-protein] hydro-lyase | D-3-Hydroxyhexanoyl-[acp] <-> H2O + (2E)-Hexenoyl-[acp] | cytosol | 4.2.1.59, 4.2.1.58, 4.2.1.60, 4.2.1.61 | KDHFCO_02870 or KDHFCO_09235 or KDHFCO_09475 | -
rxn05357_c0: Hexanoyl-[acyl-carrier protein]:oxoacyl- and enoyl-reducing and thioester-hydrolysing) | H+ + NADPH + (2E)-Hexenoyl-[acp] -> NADP + Hexanoyl-ACP | cytosol | 1.3.1.10, 1.3.1.104, 1.3.1.39 | KDHFCO_02875 or KDHFCO_09475 | -
rxn05350_c0: hexanoyl-[acyl-carrier protein]:malonyl-[acyl-carrier-protein] C-acyltransferase (decarboxylating) | H+ + Hexanoyl-ACP + Malonyl-acyl-carrierprotein- -> CO2 + 3-oxooctanoyl-acp + ACP | cytosol | 2.3.1.180 | KDHFCO_09245 or KDHFCO_09265 or KDHFCO_09475 | -
rxn05332_c0: (3R)-3-Hydroxypalmitoyl-[acyl-carrier-protein] hydro-lyase | R-3-hydroxypalmitoyl-acyl-carrierprotein- <-> H2O + (2E)-Hexadecenoyl-[acp] | cytosol | 4.2.1.59, 4.2.1.58, 4.2.1.60, 4.2.1.61 | KDHFCO_02870 or KDHFCO_09235 or KDHFCO_09475 | -
rxn08393_c0: trans hexadecenoyl-[acp] reductase (NADPH, B-specific) | H+ + NADPH + (2E)-Hexadecenoyl-[acp] <-> NADP + Palmitoyl-ACP | cytosol | 1.3.1.10, 1.3.1.104, 1.3.1.39 | KDHFCO_02875 | -
rxn08001_c0: 3-oxoacyl-[acyl-carrier-protein] synthase (n-C18:0) | H+ + Malonyl-acyl-carrierprotein- + Palmitoyl-ACP -> CO2 + ACP + 3-Oxooctadecanoyl-[acyl-carrier protein] | cytosol | 2.3.1.179, 2.3.1.41 | KDHFCO_09245 | -
rxn05333_c0: (3R)-3-Hydroxybutanoyl-[acyl-carrier-protein] hydro-lyase | (R)-3-Hydroxydecanoyl-[acyl-carrier protein] <-> H2O + (2E)-Decenoyl-[acp] | cytosol | 4.2.1.59, 4.2.1.58, 4.2.1.60, 4.2.1.61 | KDHFCO_02870 or KDHFCO_09235 or KDHFCO_09475 | -
rxn05334_c0: (3R)-3-Hydroxybutanoyl-[acyl-carrier-protein] hydro-lyase | (R)-3-Hydroxyoctanoyl-[acyl-carrier protein] -> H2O + (2E)-Octenoyl-[acp] | cytosol | 4.2.1.59, 4.2.1.58, 4.2.1.60, 4.2.1.61 | KDHFCO_02870 or KDHFCO_09235 or KDHFCO_09475 | -
rxn05352_c0: Octanoyl-[acyl-carrier protein]:malonyl-CoA C-acyltransferase(decarboxylating, oxoacyl- and enoyl-reducing and thioester-hydrolysing) | H+ + NADPH + (2E)-Octenoyl-[acp] -> NADP + Octanoyl-ACP | cytosol | 1.3.1.10, 1.3.1.104, 1.3.1.39 | KDHFCO_02875 or KDHFCO_09475 | -
rxn05343_c0: Octanoyl-[acyl-carrier protein]:malonyl-[acyl-carrier-protein] C-acyltransferase (decarboxylating) | H+ + Octanoyl-ACP + Malonyl-acyl-carrierprotein- -> CO2 + 3-oxodecanoyl-acp + ACP | cytosol | 2.3.1.180 | KDHFCO_09245 or KDHFCO_09265 or KDHFCO_09475 | -
rxn05335_c0: (3R)-3-Hydroxypalmitoyl-[acyl-carrier-protein] hydro-lyase | HMA <-> H2O + (2E)-Tetradecenoyl-[acp] | cytosol | 4.2.1.59, 4.2.1.58, 4.2.1.60, 4.2.1.61 | KDHFCO_02870 or KDHFCO_09235 or KDHFCO_09475 | -
rxn05344_c0: Tetradecanoyl-[acyl-carrier protein]:malonyl-[acyl-carrier-protein] C-acyltransferase (decarboxylating) | H+ + Myristoyl-ACP + Malonyl-acyl-carrierprotein- -> CO2 + 3-oxohexadecanoyl-acp + ACP | cytosol | 2.3.1.180 | KDHFCO_09245 or KDHFCO_09265 or KDHFCO_09475 | -
rxn05346_c0: butyryl-[acyl-carrier protein]:malonyl-[acyl-carrier-protein] C-acyltransferase (decarboxylating) | H+ + Butyryl-ACP + Malonyl-acyl-carrierprotein- -> CO2 + 3-Oxohexanoyl-[acp] + ACP | cytosol | 2.3.1.180 | KDHFCO_09245 or KDHFCO_09265 or KDHFCO_09475 | -
rxn05348_c0: Decanoyl-[acyl-carrier protein]:malonyl-[acyl-carrier-protein] C-acyltransferase (decarboxylating) | H+ + Decanoyl-ACP + Malonyl-acyl-carrierprotein- -> CO2 + 3-oxododecanoyl-acp + ACP | cytosol | 2.3.1.180 | KDHFCO_09245 or KDHFCO_09265 or KDHFCO_09475 | -
rxn05355_c0: Dodecanoyl-[acyl-carrier protein]: malonyl-CoA C-acyltransferase(decarboxylating, oxoacyl- and enoyl-reducing and thioester-hydrolysing) | H+ + NADPH + (2E)-Dodecenoyl-[acp] -> NADP + Dodecanoyl-ACP | cytosol | 1.3.1.10, 1.3.1.104, 1.3.1.39 | KDHFCO_02875 or KDHFCO_09475 | -
rxn05345_c0: dodecanoyl-[acyl-carrier-protein]:malonyl-[acyl-carrier-protein] C-acyltransferase (decarboxylating) | H+ + Dodecanoyl-ACP + Malonyl-acyl-carrierprotein- -> CO2 + 3-oxotetradecanoyl-acp + ACP | cytosol | 2.3.1.180 | KDHFCO_09245 or KDHFCO_09265 or KDHFCO_09475 | -
rxn05995_c0: Acyl-[acyl-carrier protein]:NADP+ oxidoreductase (A-specific) | H+ + NADPH + trans-2,3-Dehydroacyl-[acyl-carrier protein] -> NADP + Acyl-[acyl-carrier protein] | cytosol | 1.3.1.10, 1.3.1.104, 1.3.1.39 | KDHFCO_02875 | -
rxn06698_c0: (3R)-3-Hydroxypalmitoyl-[acyl-carrier protein] hydro-lyase | R-3-hydroxypalmitoyl-acyl-carrierprotein- <-> H2O + 2-Hexadecenoyl-[acyl-carrier protein] | cytosol | 4.2.1.59, 4.2.1.58, 4.2.1.60, 4.2.1.61 | KDHFCO_02870 or KDHFCO_09235 | -
rxn07976_c0: 3-hydroxyacyl-[acyl-carrier-protein] dehydratase (n-C12:1) | (R)-3-hydroxy-cis-dodec-5-enoyl-[acyl-carrier protein] -> H2O + trans-3-cis-5-dodecenoyl-[acyl-carrier protein] | cytosol | 4.2.1.59, 4.2.1.58, 4.2.1.60, 4.2.1.61 | KDHFCO_02870 or KDHFCO_09235 | -
rxn07977_c0: 3-hydroxyacyl-[acyl-carrier-protein] dehydratase (n-C14:1) | (R)-3-hydroxy-cis-myristol-7-eoyl-[acyl-carrier protein] -> H2O + trans-3-cis-7-myristoleoyl-[acyl-carrier protein] | cytosol | 4.2.1.59, 4.2.1.58, 4.2.1.60, 4.2.1.61 | KDHFCO_02870 or KDHFCO_09235 | -
rxn07978_c0: 3-hydroxyacyl-[acyl-carrier-protein] dehydratase (n-C16:1) | (R)-3-hydroxy-cis-palm-9-eoyl-[acyl-carrier protein] -> H2O + trans-3-cis-9-palmitoleoyl-[acyl-carrier protein] | cytosol | 4.2.1.59, 4.2.1.58, 4.2.1.60, 4.2.1.61 | KDHFCO_02870 or KDHFCO_09235 | -
rxn07979_c0: 3-hydroxyacyl-[acyl-carrier-protein] dehydratase (n-C18:0) | R-3-Hydroxyoctadecanoyl-acyl-carrierprotein- -> H2O + trans-octadec-2-enoyl-[acyl-carrier protein] | cytosol | 4.2.1.59, 4.2.1.58, 4.2.1.60, 4.2.1.61 | KDHFCO_02870 or KDHFCO_09235 | -
rxn07980_c0: 3-hydroxyacyl-[acyl-carrier-protein] dehydratase (n-C18:1) | (R)-3-hydroxy-cis-vacc-11-enoyl-[acyl-carrier protein] -> H2O + trans-3-cis-11-vacceoyl-[acyl-carrier protein] | cytosol | 4.2.1.59, 4.2.1.58, 4.2.1.60, 4.2.1.61 | KDHFCO_02870 or KDHFCO_09235 | -
rxn07997_c0: 3-oxoacyl-[acyl-carrier-protein] synthase (n-C12:1) | H+ + Malonyl-acyl-carrierprotein- + cis-dec-3-enoyl-[acyl-carrier protein] -> CO2 + ACP + 3-oxo-cis-dodec-5-enoyl-[acyl-carrier protein] | cytosol | 2.3.1.179, 2.3.1.41 | KDHFCO_09245 | -
rxn07998_c0: 3-oxoacyl-[acyl-carrier-protein] synthase (n-C14:1) | H+ + Malonyl-acyl-carrierprotein- + cis-dodec-5-enoyl-[acyl-carrier protein] -> CO2 + ACP + 3-oxo-cis-myristol-7-eoyl-[acyl-carrier protein] | cytosol | 2.3.1.179, 2.3.1.41 | KDHFCO_09245 | -
rxn08000_c0: 3-oxoacyl-[acyl-carrier-protein] synthase (n-C16:1) | H+ + Malonyl-acyl-carrierprotein- + Tetradecenoyl-ACP -> CO2 + ACP + 3-oxo-cis-palm-9-eoyl-[acyl-carrier protein] | cytosol | 2.3.1.179, 2.3.1.41 | KDHFCO_09245 | -
rxn08002_c0: 3-oxoacyl-[acyl-carrier-protein] synthase (n-C18:1) | H+ + Malonyl-acyl-carrierprotein- + Hexadecenoyl-ACP -> CO2 + ACP + 3-oxo-cis-vacc-11-enoyl-[acyl-carrier protein] | cytosol | 2.3.1.179, 2.3.1.41 | KDHFCO_09245 | -
rxn13667_c0: b-ketoacyl synthetase (Iso-C14:0) | 12 H+ + 8 NADPH + 4 Malonyl-acyl-carrierprotein- + Iso-C6:0 ACP -> 4 H2O + 4 CO2 + 8 NADP + 4 ACP + Iso-C14:0 ACP | cytosol | 2.3.1.179, 2.3.1.41 | KDHFCO_09245 | -
rxn13668_c0: b-ketoacyl synthetase (Iso-C15:0) | 12 H+ + 8 NADPH + 4 Malonyl-acyl-carrierprotein- + Iso-C7:0 ACP -> 4 H2O + 4 CO2 + 8 NADP + 4 ACP + iso-C15:0 ACP | cytosol | 2.3.1.179, 2.3.1.41 | KDHFCO_09245 | -
rxn13669_c0: b-ketoacyl synthetase (C15:0) | 15 H+ + 10 NADPH + 5 Malonyl-acyl-carrierprotein- + Fatty Acid (n-C5:0 ACP) -> 5 H2O + 5 CO2 + 10 NADP + 5 ACP + pentadecanoyl-ACP (n-C15:0ACP) | cytosol | 2.3.1.179, 2.3.1.41 | KDHFCO_09245 | -
rxn13671_c0: b-ketoacyl synthetase (Iso-C16:0) | 15 H+ + 10 NADPH + 5 Malonyl-acyl-carrierprotein- + Iso-C6:0 ACP -> 5 H2O + 5 CO2 + 10 NADP + 5 ACP + Iso-C16:0 ACP | cytosol | 2.3.1.179, 2.3.1.41 | KDHFCO_09245 | -
rxn13673_c0: b-ketoacyl synthetase (C17:0) | 18 H+ + 12 NADPH + 6 Malonyl-acyl-carrierprotein- + Fatty Acid (n-C5:0 ACP) -> 6 H2O + 6 CO2 + 12 NADP + 6 ACP + heptadecanoyl-ACP (n-C17:0ACP) | cytosol | 2.3.1.179, 2.3.1.41 | KDHFCO_09245 | -
rxn27984_c0: MALONYL-ACPDECARBOX-RXN | H+ + Malonyl-acyl-carrierprotein- -> CO2 + Acetyl-ACP | cytosol | 2.3.1.179, 2.3.1.41 | KDHFCO_09245 | -
rxn05347_c0: Acyl-[acyl-carrier-protein]:malonyl-[acyl-carrier-protein] C-acyltransferase (decarboxylating) | H+ + Malonyl-acyl-carrierprotein- + Acetyl-ACP -> CO2 + Acetoacetyl-ACP + ACP | cytosol | 2.3.1.180 | KDHFCO_09245 or KDHFCO_09265 or KDHFCO_09475 | -

Genes: KDHFCO_02870, KDHFCO_09235, KDHFCO_09475, KDHFCO_09245, KDHFCO_09265, KDHFCO_02875